One subsystem of Path2Models BMID000000141605, a genome-scale metabolic model of Fervidobacterium nodosum (strain ATCC 35602 / DSM 5306 / Rt17-B1): 5 reactions and 4 genes.
The model assigns no subsystems; reactions are grouped by the KEGG pathway of their KEGG reaction, so a group may be only a fragment of its pathway. Arrows are two-way because the pipeline did not curate directions.

1. Hydrogen selenide:NADP+ oxidoreductase, EC 1.8.1.2, 1.8.1.9
   2 H(+) + 3 H2O + 3 NADP(+) + hydrogen selenide <=> 5 H(+) + selenous acid + 3 NADPH  (intracellular)
   Genes: Fnod_0855

2. Selenomethionine:tRNAMet ligase (AMP-forming), EC 6.1.1.10
   diphosphate(3-) + AMP + Sem-tRNA(Met) <=> L-selenomethionine + ATP + tRNA(Met)  (intracellular)
   Genes: Fnod_0796

3. 5-methyltetrahydropteroyltri-L-glutamate:L-selenohomocysteine Se-methyltransferase, EC 2.1.1.13, 2.1.1.14
   5 H(+) + L-selenomethionine + tetrahydropteroyltri-L-glutamate(4-) <=> 5 H(+) + selenohomocysteine + 5-methyltetrahydropteroyltri-L-glutamate(4-)  (intracellular)
   Genes: Fnod_0772

4. Selenocystathionine L-homocysteine-lyase (deaminating), EC 4.4.1.8
   2 H(+) + NH4(+) + pyruvate + selenohomocysteine <=> 2 H(+) + L-selenocystathionine + H2O  (intracellular)
   Genes: Fnod_0217

5. methaneselenol:NADP+ oxidoreductase, EC 1.8.1.9
   2 H2O + 2 NADP(+) + methylselenol <=> 2 H(+) + Methylselenic acid + 2 NADPH  (intracellular)
   Genes: Fnod_0855

Genes: Fnod_0855, Fnod_0796, Fnod_0217, Fnod_0772

Subsystem: Selenocompound metabolism